One subsystem of AGORA2 Salmonella enterica subsp enterica serovar Enteritidis str 20037, a genome-scale metabolic model of Salmonella enterica subsp enterica serovar Enteritidis str 20037, version 2.01: 14 reactions and 22 genes.

reaction | equation | compartment | EC | gene rule | PMID
4-amino-5-hydroxymethyl-2-methylpyrimidine synthetase | 5-amino-1-(5-phospho-D-ribosyl)imidazole + H2O => 4-Amino-5-hydroxymethyl-2-methylpyrimidine + glycolaldehyde + 0.5 O2 + phosphate | cytosol | - | SE20037_RS32830 | -
hydroxymethylpyrimidine kinase (ATP) | 4-Amino-5-hydroxymethyl-2-methylpyrimidine + ATP => 4-Amino-2-methyl-5-phosphomethylpyrimidine + ADP + H+ | cytosol | 2.7.1.49 | SE20037_RS42375 | -
phosphomethylpyrimidine kinase | 4-Amino-2-methyl-5-phosphomethylpyrimidine + ATP => 2-Methyl-4-amino-5-hydroxymethylpyrimidine diphosphate + ADP | cytosol | 2.7.4.7 | 696864.3.3640_18.peg | -
thiamine-phosphate diphosphorylase | 2-Methyl-4-amino-5-hydroxymethylpyrimidine diphosphate + 4-Methyl-5-(2-phosphoethyl)-thiazole + H+ => Diphosphate + Thiamin monophosphate | cytosol | 2.5.1.3 | SE20037_RS32825 | -
thiamine-phosphate kinase | ATP + Thiamin monophosphate => ADP + Thiamine diphosphate | cytosol | 2.7.4.16 | SE20037_RS43675 or WP_000742083.1 | -
Thiamine-phosphate diphosphorylase | 2-Methyl-4-amino-5-hydroxymethylpyrimidine diphosphate + 4-Methyl-5-[2-(phosphonooxy)ethyl]-1,3-thiazole-2-carboxylate + 2 H+ <=> CO2 + Diphosphate + Thiamin monophosphate | cytosol | - | 696864.3.1582_5.peg | -
4-amino-2-methyl-5-phosphomethylpyrimidine synthetase | 5-amino-1-(5-phospho-D-ribosyl)imidazole + H2O + NAD+ => 4-Amino-2-methyl-5-phosphomethylpyrimidine + 2 Formate + 3 H+ + NADH | cytosol | - | - | -
4-amino-2-methyl-5-phosphomethylpyrimidine synthetase | 5-amino-1-(5-phospho-D-ribosyl)imidazole + S-Adenosyl-L-methionine => 4-Amino-2-methyl-5-phosphomethylpyrimidine + carbon monoxide + 5-Deoxyadenosine + Formate + 2 H+ + L-methionine | cytosol | - | 696864.3.1583_16.peg | -
tRNA uracil 4-sulfurtransferase | Adenylyl-[ThiS protein] + S-sulfanylcysteine-[IscS protein] + NADPH <=> AMP + HS-[IscS protein] + NADP+ + Thiocarboxy-[ThiS protein] | cytosol | - | 696864.3.3918_21.peg | -
Thiazole synthase | 1-deoxy-D-xylulose 5-phosphate + Iminoglycine + Thiocarboxy-[ThiS protein] <=> 2-[(2R,5Z)-2-Carboxy-4-methylthiazol-5(2H)-ylidene]ethyl phosphate + 2 H2O + H+ + [ThiS protein] | cytosol | - | 696864.3.1579.peg | -
thiazole phosphate synthesis | ATP + L-cysteine + 1-deoxy-D-xylulose 5-phosphate + L-tyrosine => 4-Hydroxy-benzyl alcohol + 4-Methyl-5-(2-phosphoethyl)-thiazole + L-alanine + AMP + CO2 + H2O + H+ + Diphosphate | cytosol | - | (SE20037_RS32815 or WP_001166833.1) and SE20037_RS32810 and (WP_001839416.1 or WP_000143859.1) and unknown genes and SE20037_RS32820 | -
thiamine kinase | ATP + Thiamin => ADP + H+ + Thiamin monophosphate | cytosol | 2.7.1.89 | WP_001257327.1 or SE20037_RS31915 | -
thiaminase | H2O + Thiamin => 4-Amino-5-hydroxymethyl-2-methylpyrimidine + 4-Methyl-5-(2-hydroxyethyl)-thiazole + H+ | cytosol | 3.5.99.2 | SE20037_RS44415 or WP_001237059.1 | -
hydroxyethylthiazole kinase | 4-Methyl-5-(2-hydroxyethyl)-thiazole + ATP => 4-Methyl-5-(2-phosphoethyl)-thiazole + ADP + H+ | cytosol | 2.7.1.50 | SE20037_RS42370 or WP_001182156.1 | -

Subsystem: Thiamine metabolism